820.0 (lanl/friendlyNets): Vitamin B6 metabolism
Organism: Bacteroides uniformis
10 reactions and 7 genes.
The model file names no subsystems; reactions are grouped by the subsystem or pathway that their identifiers have in BiGG, VMH, KEGG or MetaCyc, so a group may be only a fragment of its pathway.

reaction | equation | compartment | EC | gene rule | PMID
rxn04070_c0: pyridoxine 5'-phosphate synthase | 1-deoxy-D-xylulose5-phosphate + 3-Amino-2-oxopropyl phosphate => Phosphate + Pyridoxine phosphate + 2 H2O + H+ | cytosol | 2.6.99.2 | QWU49_RS00830 [WP_005829949.1] | -
rxn00209_c0: Pyridoxine 5-phosphate:oxygen oxidoreductase (deaminating) | O2 + Pyridoxine phosphate => Pyridoxal phosphate + H2O2 | cytosol | 1.4.3.5 | WP_098032070.1 | -
rxn03951_c0: NAD-dependent threonine 4-phosphate dehydrogenase | 4-(Phosphonooxy)-threonine + NAD <=> 2-Amino-3-oxo-4-phosphonooxybutyrate + NADH + H+ | cytosol | 1.1.1.262 | pdxA [WP_005831943.1] | -
rxn02939_c0: 4-phospho-D-erythronate:NAD+ 2-oxidoreductase | 4-Phosphoerythronate + NAD <=> 2-Oxo-3-hydroxy-4-phosphobutanoate + NADH + H+ | cytosol | 1.1.1.290 | WP_117713654.1 | -
rxn03445_c0: O-Phospho-4-hydroxy-L-threonine:2-oxoglutarate aminotransferase | 2-Oxoglutarate + 4-(Phosphonooxy)-threonine <=> L-Glutamate + 2-Oxo-3-hydroxy-4-phosphobutanoate | cytosol | 2.6.1.52 | serC [WP_005828105.1] | -
rxn00124_c0: ATP:pyridoxal 5'-phosphotransferase | Pyridoxal + ATP => ADP + Pyridoxal phosphate + H+ | cytosol | 2.7.1.35 | WP_022401645.1 | -
rxn03446_c0: O-Phospho-4-hydroxy-L-threonine phospho-lyase (adding water) | H2O + 4-(Phosphonooxy)-threonine => 4-Hydroxy-L-threonine + Phosphate | cytosol | 4.2.3.1 | WP_264379225.1 | -
rxn01396_c0: ATP:pyridoxine 5'-phosphotransferase | Pyridoxol + ATP => ADP + H+ + Pyridoxine phosphate | cytosol | 2.7.1.-, 2.7.1.35 | WP_022401645.1 | -
rxn01807_c0: ATP:pyridoxal 5'-phosphotransferase | PM + ATP => ADP + H+ + Pyridoxamine phosphate | cytosol | 2.7.1.35 | WP_022401645.1 | -
rxn00208_c0: Pyridoxamine-5'-phosphate:oxygen oxidoreductase (deaminating) | Pyridoxamine phosphate + H2O + O2 => Pyridoxal phosphate + NH3 + H2O2 | cytosol | 1.4.3.5 | WP_098032070.1 | -

Genes: QWU49_RS00830, WP_098032070.1, pdxA, WP_117713654.1, WP_022401645.1, WP_264379225.1, serC